Exchange and demand reactions in Gardnerella vaginalis
Subsystem of 2702.468 (emmamglass/bacterialvaginosis_interactions), a genome-scale metabolic model of Gardnerella vaginalis. It holds 73 reactions.

Boundary reactions, extracellular, both ways: FADH2; 3-Oxalomalate; Selenite; hexadecanoyl-acp; Selenate; Sulfate; dAMP; Supraene; Malonyl-CoA; 5-Methyltetrahydrofolate; L-ala-L-leu; L-met-L-ala; Mn2+; 3-Methyl-2-oxobutanoate; L-Prolinylglycine; L-Malate; Catechol; Tetrathionate; L-ala-L-gln; Acetyl-ACP; Tetradecenoyl-CoA; Citrate; Quinolinate; fe3; Selenocysteine; Co3+; Dethiobiotin; Cl-; TPP; Ala-Ala; Na+; Sphinganine 1-phosphate; Farnesyldiphosphate; Celloheptaose; Farnesylfarnesylgeraniol; Oxaloacetate; tetracosanoate; UDP-N-acetylglucosamine; Mg; K+; 3MOP; fructoselysine; L-ala-L-his; L-alanine-D-glutamate-meso-2,6-diaminoheptanedioate-D-alanine; Ca2+; H2O; H+; methymenaquinol 7; Sulfite; L-Alanine; L-Arginine; L-Asparagine; L-Aspartate; L-Cysteine; L-Glutamine; L-Glutamate; Glycine; L-Histidine; L-Isoleucine; L-Leucine; L-Lysine; L-Methionine; L-Phenylalanine; L-Proline; L-Serine; L-Threonine; L-Tryptophan; L-Tyrosine; L-Valine; D-Glucose; Co2+; Fe2+.

Boundary reactions, cytosol, leaves the system: Biomass.